1033730.6 (emmamglass/ProbioticsAndWomensHealth): alpha-Linolenic acid metabolism
Organism: Aeromicrobium massiliense JC14
6 reactions and 2 genes.
The model file names no subsystems; reactions are grouped by the subsystem or pathway that their identifiers have in BiGG, VMH, KEGG or MetaCyc, so a group may be only a fragment of its pathway.
Gene identifiers with a prefix, such as aez:C3E78_16365, appear to be sequence matches in KEGG and can belong to other species.

1. rxn07686, EC 1.3.3.6
   OPC4-CoA + FAD ⇌ trans-2-Enoyl-OPC4-CoA + FADH2  (cytosol)
   Genes: aez:C3E78_16365

2. rxn07678, EC 1.3.3.6
   OPC8-CoA + FAD ⇌ trans-2-Enoyl-OPC8-CoA + FADH2  (cytosol)
   Genes: aez:C3E78_16365

3. rxn07682, EC 1.3.3.6
   OPC6-CoA + FAD ⇌ trans-2-Enoyl-OPC6-CoA + FADH2  (cytosol)
   Genes: aez:C3E78_16365

4. rxn07689, EC 2.3.1.16
   (+)-7-Isojasmonic acid CoA + Acetyl-CoA ⇌ 3-Oxo-OPC4-CoA + CoA  (cytosol)
   Genes: muz:H4N58_00595

5. rxn07681, EC 2.3.1.16
   OPC6-CoA + Acetyl-CoA ⇌ 3-Oxo-OPC8-CoA + CoA  (cytosol)
   Genes: muz:H4N58_00595

6. rxn07685, EC 2.3.1.16
   OPC4-CoA + Acetyl-CoA ⇌ 3-Oxo-OPC6-CoA + CoA  (cytosol)
   Genes: muz:H4N58_00595

Genes: aez:C3E78_16365, muz:H4N58_00595